One subsystem of Results_151015_negative_control_0.25_iMM904_NADcorrected_1127_FTHFLm_g_m_n_c (tlawrence3/Tasmanian-Devil), a genome-scale metabolic model of Saccharomyces cerevisiae S288C: 9 reactions and 8 genes.
The model file names no subsystems; reactions are grouped by the subsystem or pathway that their identifiers have in BiGG, VMH, KEGG or MetaCyc, so a group may be only a fragment of its pathway.

1. Cytochrome P450 lanosterol 14 alpha demethylase  NAD
   Lanosterol -> 4 4 dimethylcholesta 8 14 24 trienol + Formate  (cytosol)
   Genes: (CYB5 and ERG11 and MCR1) or (CBR1 and CYB5 and ERG11)

2. C 14 sterol reductase
   4 4 dimethylcholesta 8 14 24 trienol -> 4 4 dimethylzymosterol  (cytosol)
   Genes: ERG24

3. C 4 sterol methyl oxidase  4 4 dimethylzymosterol
   4 4 dimethylzymosterol -> 4 Methylzymosterol intermediate 1  (cytosol)
   Genes: ERG25

4. C 3 sterol dehydrogenase  4 methylzymosterol, EC 5.3.3.1
   4 Methylzymosterol intermediate 1 -> 4 Methylzymosterol intermediate 2 + CO2  (cytosol)
   Genes: ERG26

5. C 3 sterol keto reductase  4 methylzymosterol, EC 1.1.1.270
   4 Methylzymosterol intermediate 2 -> 4_methylzymosterol  (cytosol)
   Genes: ERG27

6. C 4 sterol methyl oxidase  4 methylzymosterol
   4_methylzymosterol -> zymosterol intermediate 1  (cytosol)
   Genes: ERG25

7. C 3 sterol dehydrogenase  zymosterol, EC 5.3.3.1
   zymosterol intermediate 1 -> CO2 + zymosterol intermediate 2  (cytosol)
   Genes: ERG26

8. C 3 sterol keto reductase  zymosterol
   zymosterol intermediate 2 -> zymosterol  (cytosol)
   Genes: ERG27

9. Cholestenol delta isomerase  lumped reaction, EC 5.3.3.5
   S Adenosyl L methionine + zymosterol -> S Adenosyl L homocysteine + Ergosta 5 7 22 24 28 tetraen 3beta ol  (cytosol)

Genes: ERG24, ERG26, ERG27, ERG25, CYB5, ERG11, MCR1, CBR1

Subsystem: Sterol Metabolism